Pantothenate and CoA biosynthesis in Clostridium sp. D5
Subsystem of 556261.0 (lanl/friendlyNets), a genome-scale metabolic model of Clostridium sp. D5. It holds 9 reactions and 8 genes.
The model file names no subsystems; reactions are grouped by the subsystem or pathway that their identifiers have in BiGG, VMH, KEGG or MetaCyc, so a group may be only a fragment of its pathway.

- PAN + ATP → 4-phosphopantothenate + ADP + H+ in the cytosol. ATP:pantothenate 4'-phosphotransferase (EC 2.7.1.33), encoded by EGB93950.1.
- N-Pantothenoylcysteine + ATP → (R)-4'-Phosphopantothenoyl-L-cysteine + ADP + H+ in the cytosol. ATP:pantothenate 4'-phosphotransferase (EC 2.7.1.33), encoded by EGB93950.1.
- Pantoate + NADP ⇌ 2-Dehydropantoate + NADPH + H+ in the cytosol. (R)-Pantoate:NADP+ 2-oxidoreductase (EC 1.1.1.169), encoded by EGB93262.1.
- Pantetheine + ATP → ADP + H+ + Phosphopantetheine in the cytosol. ATP:pantothenate 4'-phosphotransferase (EC 2.7.1.33, 2.7.1.34), encoded by EGB93950.1.
- Phosphopantetheine + ATP → PPi + Dephospho-CoA in the cytosol. ATP:pantetheine-4'-phosphate adenylyltransferase (EC 2.7.7.3), encoded by EGB91019.1 or EGB92315.1.
- Dephospho-CoA + ATP → ADP + CoA + H+ in the cytosol. ATP:dephospho-CoA 3'-phosphotransferase (EC 2.7.1.24), encoded by EGB91048.1.
- ALCTT + NADPH + H+ ⇌ NADP + 2,3-Dihydroxy-isovalerate in the cytosol. 2,3-Dihydroxy-3-methylbutanoate:NADP+ oxidoreductase (isomerizing) (EC 1.1.1.86), encoded by EGB90662.1.
- 2,3-Dihydroxy-isovalerate → 3-Methyl-2-oxobutanoate + H2O in the cytosol. 2,3-Dihydroxy-3-methylbutanoate hydro-lyase (EC 4.2.1.9), encoded by EGB93573.1 or EGB92169.1.
- CoA + apo-ACP → Adenosine 3-5-bisphosphate + ACP in the cytosol. CoA:apo-[acyl-carrier-protein] pantetheinephosphotransferase (EC 2.7.8.-, 2.7.8.7), no gene assigned.

Genes: EGB93573.1, EGB92169.1, EGB91048.1, EGB91019.1, EGB92315.1, EGB93950.1, EGB93262.1, EGB90662.1